One subsystem of 1262875.0 (lanl/friendlyNets), a genome-scale metabolic model of Eggerthella sp. CAG:209: 3 reactions and 4 genes.
The model file names no subsystems; reactions are grouped by the subsystem or pathway that their identifiers have in BiGG, VMH, KEGG or MetaCyc, so a group may be only a fragment of its pathway.

reaction | equation | compartment | EC | gene rule | PMID
ATP:glycerol 3-phosphotransferase | Glycerol + ATP → ADP + H+ + Glycerol-3-phosphate | cytosol | 2.7.1.30 | CDB33034.1 | -
Glycerol:NAD+ oxidoreductase | NAD + Glycerol ⇌ D-Glyceraldehyde + NADH + H+ | cytosol | 1.1.1.-, 1.1.1.1, 1.1.1.21 | CDB33702.1 | -
D-Glyceraldehyde:NAD+ oxidoreductase | H2O + NAD + D-Glyceraldehyde → Glycerate + NADH + 2 H+ | cytosol | 1.2.1.3 | CDB33245.1 or CDB33703.1 | -

Subsystem: Glycerolipid metabolism